1407462.3 (emmamglass/PATHGENN): Glycerolipid metabolism
Organism: Helicobacter pylori BM012A
3 reactions and 4 genes.
The model file names no subsystems; reactions are grouped by the subsystem or pathway that their identifiers have in BiGG, VMH, KEGG or MetaCyc, so a group may be only a fragment of its pathway.
Gene identifiers with a prefix, such as rxy:Rxyl_0854, appear to be sequence matches in KEGG and can belong to other species.

- Phosphatidylglycerol + Diglucosyl-diacylglycerol <=> Glycerophosphoglycoglycerolipid + 1,2-Diacyl-sn-glycerol in the cytosol. Phosphatidylglycerol:Membrane-Derived-Oligosaccharide-D-Glucose Glycerophosphotransferase (EC 2.7.8.20), encoded by rxy:Rxyl_0854 or mhw:ACT01_07725.
- UDP-glucose + 1,2-Diacyl-sn-glycerol <=> Glcbeta1->3acyl2Gro + UDP in the cytosol. UDPglucose:1,2-diacylglycerol 3-D-glucosyltransferase (EC 2.4.1.157, 2.4.1.336), encoded by mpz:Marpi_0366.
- ATP + 1,2-Diacyl-sn-glycerol <=> ADP + H+ + 1,2-diacyl-sn-glycerol 3-phosphate in the cytosol. ATP:1,2-diacylglycerol 3-phosphotransferase (EC 2.7.1.107), encoded by heb:U063_1004.